A KEGG organism pathway
Organism: Bifidobacterium breve S27 (Prokaryotes > Bacteria > Actinomycetota > Bifidobacterium)
Genes are placed on KEGG's reference pathway by orthology. The organism may not use every step.

## Reaction sequence 1
Step 1: D-Fructose 6-phosphate => D-Glucosamine 6-phosphate. L-Glutamine + D-Fructose 6-phosphate <=> L-Glutamate + D-Glucosamine 6-phosphate (R00768, EC 2.6.1.16). Catalysed by glutamine---fructose-6-phosphate transaminase (isomerizing): glmS (BS27_0514).
Step 2: D-Glucosamine 6-phosphate => alpha-D-Glucosamine 1-phosphate. alpha-D-Glucosamine 1-phosphate <=> D-Glucosamine 6-phosphate (R02060, EC 5.4.2.10). Catalysed by phosphoglucosamine mutase: mrsA (BS27_0502).
Step 3: alpha-D-Glucosamine 1-phosphate => N-Acetyl-alpha-D-glucosamine 1-phosphate. Acetyl-CoA + alpha-D-Glucosamine 1-phosphate <=> CoA + N-Acetyl-alpha-D-glucosamine 1-phosphate (R05332, EC 2.3.1.157). Catalysed by bifunctional UDP-N-acetylglucosamine pyrophosphorylase / glucosamine-1-phosphate N-acetyltransferase: glmU (BS27_0787).
Step 4: N-Acetyl-alpha-D-glucosamine 1-phosphate => UDP-N-acetyl-alpha-D-glucosamine. UTP + N-Acetyl-alpha-D-glucosamine 1-phosphate <=> Diphosphate + UDP-N-acetyl-alpha-D-glucosamine (R00416, EC 2.7.7.23). Catalysed by bifunctional UDP-N-acetylglucosamine pyrophosphorylase / glucosamine-1-phosphate N-acetyltransferase: glmU.
Step 5: UDP-N-acetyl-alpha-D-glucosamine => UDP-N-acetyl-3-(1-carboxyvinyl)-D-glucosamine. Phosphoenolpyruvate + UDP-N-acetyl-alpha-D-glucosamine <=> UDP-N-acetyl-3-(1-carboxyvinyl)-D-glucosamine + Orthophosphate (R00660, EC 2.5.1.7). Catalysed by UDP-N-acetylglucosamine 1-carboxyvinyltransferase: murA (BS27_1752).
Step 6: UDP-N-acetyl-3-(1-carboxyvinyl)-D-glucosamine => UDP-N-acetylmuramate. UDP-N-acetylmuramate + NAD+ <=> UDP-N-acetyl-3-(1-carboxyvinyl)-D-glucosamine + NADH + H+ (R03191, EC 1.3.1.98). Catalysed by UDP-N-acetylmuramate dehydrogenase: murB (BS27_1654). Alternatively: UDP-N-acetylmuramate + NADP+ <=> UDP-N-acetyl-3-(1-carboxyvinyl)-D-glucosamine + NADPH + H+ (R03192, EC 1.3.1.98). Catalysed by UDP-N-acetylmuramate dehydrogenase: murB.

## Reaction sequence 2
Step 1: alpha-D-Glucose => alpha-D-Glucose 6-phosphate. ATP + alpha-D-Glucose <=> ADP + alpha-D-Glucose 6-phosphate (R01786, EC 2.7.1.2). Catalysed by glucokinase: BS27_0166, BS27_0852. Alternatively: Polyphosphate + alpha-D-Glucose <=> Polyphosphate + alpha-D-Glucose 6-phosphate (R02189, EC 2.7.1.63). Catalysed by polyphosphate glucokinase: BS27_1344.
Step 2: alpha-D-Glucose 6-phosphate => D-Glucose 1-phosphate. D-Glucose 1-phosphate <=> alpha-D-Glucose 6-phosphate (R00959, EC 5.4.2.2). Catalysed by phosphoglucomutase: pgm (BS27_1577).
Step 3: D-Glucose 1-phosphate => UDP-glucose. UTP + D-Glucose 1-phosphate <=> Diphosphate + UDP-glucose (R00289, EC 2.7.7.9). Catalysed by UTP--glucose-1-phosphate uridylyltransferase: ugpA (BS27_1028).

## Reaction sequence 3
Step 1: D-Glucose 1-phosphate => dTDP-glucose. dTTP + D-Glucose 1-phosphate <=> Diphosphate + dTDP-glucose (R02328, EC 2.7.7.24). Catalysed by glucose-1-phosphate thymidylyltransferase: rmlA (BS27_1796).
Step 2: dTDP-glucose => dTDP-4-oxo-6-deoxy-D-glucose. dTDP-glucose <=> dTDP-4-oxo-6-deoxy-D-glucose + H2O (R06513, EC 4.2.1.46). Catalysed by dTDP-glucose 4,6-dehydratase: rmlB (BS27_1798).
Step 3: dTDP-4-oxo-6-deoxy-D-glucose <=> dTDP-4-dehydro-beta-L-rhamnose (R06514, EC 5.1.3.13). Catalysed by dTDP-4-dehydrorhamnose 3,5-epimerase/reductase: rmlC_rmlD (BS27_1797).
Step 4: dTDP-4-dehydro-beta-L-rhamnose => dTDP-L-rhamnose. dTDP-L-rhamnose + NADP+ <=> dTDP-4-dehydro-beta-L-rhamnose + NADPH + H+ (R02777, EC 1.1.1.133). Catalysed by dTDP-4-dehydrorhamnose 3,5-epimerase/reductase: rmlC_rmlD.

## Reaction sequence 4
Step 1: alpha-D-Galactose => alpha-D-Galactose 1-phosphate. ATP + alpha-D-Galactose <=> ADP + alpha-D-Galactose 1-phosphate (R01092, EC 2.7.1.6). Catalysed by galactokinase: galK (BS27_0483).
Step 2: alpha-D-Galactose 1-phosphate => UDP-alpha-D-galactose. UDP-glucose + alpha-D-Galactose 1-phosphate <=> D-Glucose 1-phosphate + UDP-alpha-D-galactose (R00955, EC 2.7.7.12). Catalysed by UDPglucose--hexose-1-phosphate uridylyltransferase: galT1 (BS27_0482), galT2 (BS27_1869).

## Reaction sequence 5
Step 1: UDP-glucose <=> UDP-alpha-D-galactose (R00291, EC 5.1.3.2). Catalysed by UDP-glucose 4-epimerase: galE (BS27_1567).
Step 2: UDP-alpha-D-galactose <=> UDP-alpha-D-galactofuranose (R00505, EC 5.4.99.9). Catalysed by UDP-galactopyranose mutase: gif (BS27_1781).

## Further reactions
D-Glucose 1-phosphate => ADP-glucose. ATP + D-Glucose 1-phosphate <=> Diphosphate + ADP-glucose (R00948, EC 2.7.7.27). Catalysed by glucose-1-phosphate adenylyltransferase: glgC (BS27_0920).
alpha-D-Glucose 6-phosphate <=> D-Fructose 6-phosphate (R13199, EC 5.3.1.9). Catalysed by glucose-6-phosphate isomerase: gpi (BS27_0409).
UDP-L-arabinose <=> UDP-L-arabinofuranose (R09009, EC 5.4.99.9). Catalysed by UDP-galactopyranose mutase: gif.
D-Fructose => D-Fructose 6-phosphate. ATP + D-Fructose <=> ADP + D-Fructose 6-phosphate (R00760, EC 2.7.1.4). Catalysed by fructokinase: BS27_1275.

The pathway described above: Biosynthesis of nucleotide sugars - Bifidobacterium breve S27
KEGG pathway bbrs01250
Class: Pathway map

## Modules complete in this genome
UDP-Glc biosynthesis, Glc => UDP-Glc (M00549)
UDP-Gal biosynthesis, Gal => UDP-Gal (M00554)
dTDP-L-Rha biosynthesis, Glc-1P => dTDP-L-Rha (M00793)
UDP-GlcNAc biosynthesis, prokaryotes, Fru-6P => UDP-GlcNAc (M00909)
UDP-MurNAc biosynthesis, Fru-6P => UDP-MurNAc (M00995)
UDP-Galf biosynthesis, UDP-Glc => UDP-Galf (M01004)
